Model Exported from COBRA Toolbox (emilpaulitz/PCM): exchange
Organism: Arabidopsis thaliana
26 reactions.

reaction | equation | compartment | EC | gene rule | PMID
C00026[c]_EX | <=> alpha-Ketoglutarate, 2-Oxoglutarate [cytosol] + 5 constraint for import of oxaloacetate wrt carbon balance [chloroplast] | several | - | - | -
C00022[c]_EX | <=> Pyruvate [cytosol] + 3 constraint for import of oxaloacetate wrt carbon balance [chloroplast] | several | - | - | -
Boundary reactions, cytosol, both ways: Adenosine 5-triphosphate; Adenosine 5-diphosphate; Orthophosphate; Glucose; Oxaloacetate; Phosphoenolpyruvate; Dihydroxyacetone phosphate; Glyceraldehyde 3-phosphate; Malate; Glycolate; 3-Phosphoglycerate; D-Ribulose 5-phosphate; Maltose; D-Xylulose 5-phosphate; D-glycerate; D-Erythrose 4-phosphate; gamma-L-Glutamyl-L-cysteine; 5,6,7,8-Tetrahydrofolate; Ammonia; Selenate.
Boundary reactions, chloroplast, leaves the system: D-Alanine.
Boundary reactions, chloroplast, both ways: Pseudouridine; Hydrogen cyanide.
Boundary reactions, cytosol, leaves the system: Selenohomocysteine.